2702.96 (emmamglass/bacterialvaginosis_interactions): Propanoate metabolism
Organism: Gardnerella vaginalis
4 reactions and 4 genes.
The model file names no subsystems; reactions are grouped by the subsystem or pathway that their identifiers have in BiGG, VMH, KEGG or MetaCyc, so a group may be only a fragment of its pathway.
Gene identifiers with a prefix, such as pdo:PSDT_0919, appear to be sequence matches in KEGG and can belong to other species.

1. ATP:propanoate phosphotransferase (rxn28091_c), EC 2.7.2.1, 2.7.2.15
   Propionate + ATP <-> Propionyl phosphate + ADP  (cytosol)
   Genes: pdo:PSDT_0919

2. PTAALT-RXN (rxn28107_c), EC 2.3.1.-, 2.3.1.222, 2.3.1.8
   Phosphate + Propionyl-CoA <-> CoA + Propionyl phosphate  (cytosol)
   Genes: sij:SCIP_0555

3. 2-Hydroxybutyrate:NAD+ oxidoreductase (rxn00741_c), EC 1.1.1.27
   2-Hydroxybutyrate + NAD <-> NADH + H+ + 2-Oxobutyrate  (cytosol)
   Genes: bpsp:AH67_06555

4. 2-Oxobutanoate formate lyase (rxn35425_c), EC 2.3.1.-, 2.3.1.54
   2-Oxobutyrate + CoA <-> Propionyl-CoA + Formate  (cytosol)
   Genes: sij:SCIP_0732

Genes: sij:SCIP_0732, pdo:PSDT_0919, bpsp:AH67_06555, sij:SCIP_0555